Exopolysaccharide biosynthesis - Salmonella enterica subsp. enterica serovar Typhimurium UK-1
KEGG pathway sej00543
Organism: Salmonella enterica subsp. enterica serovar Typhimurium UK-1 (Prokaryotes > Bacteria > Enterobacteria > Salmonella)
Derived from the reference map by orthology, which does not show that the pathway is active here.
Class: Metabolism > Glycan biosynthesis and metabolism

Extracellular polysaccharides or exopolysaccharides (EPS) are diverse macromolecules synthesized by microorganisms and secreted into the surrounding environment. Major parts of biofilms for bacterial communities are formed by exopolysaccharides, such as colonic acid, alginate, Psl polysaccharide, poly-N-acetyl-glucosamine and vibrio polysaccharide. Other examples of EPSs include amylovoran and stewartan in plant-pathogenic bacteria, as well as industrially used xanthan.

Genes:
* wcaJ (STMUK_2133): putative UDP-glucose lipid carrier transferase [K03606; EC 2.7.8.31]
* wcaI (STMUK_2136): putative glycosyl transferase [K03208]
* wcaF (STMUK_2140): putative colanic acid biosynthesis acetyltransferase WcaF [K03818; EC 2.3.1.-]
* wcaE (STMUK_2141): putative glycosyl transferase [K13683; EC 2.4.-.-]
* wcaC (STMUK_2143): putative glycosyl transferase [K13684; EC 2.4.-.-]
* wcaB (STMUK_2144): putative colanic acid biosynthesis acetyltransferase WcaB [K03819; EC 2.3.1.-]
* wcaA (STMUK_2145): putative glycosyl transferase [K25875]
* wcaL (STMUK_2130): putative glycosyl transferase [K16703; EC 2.4.-.-]
* wcaK (STMUK_2131): putative pyruvyl transferase [K16710]
* rfe (STMUK_3904): undecaprenyl-phosphate N-acetylglucosaminyltransferase [K02851; EC 2.7.8.33, 2.7.8.35]
* wecG (STMUK_3915): putative UDP-N-acetyl-D-mannosaminuronic acid transferase [K02852; EC 2.4.1.180]
* STMUK_3913: 4-alpha-L-fucosyltransferase [K12582; EC 2.4.1.325]
* cysE (STMUK_3685): serine acetyltransferase [K00640; EC 2.3.1.30]
